Cardiolipin Biosynthesis CL(22:5(4Z,7Z,10Z,13Z,16Z)/16:1(9Z)/14:0/16:0) (SMP0236747)

Organism: Homo sapiens
Category: Metabolite Pathway / Metabolic

Reactions among these elements
1. Dihydroxyacetone phosphate + NADH => Glycerol 3-phosphate + NAD; catalysed by Glycerol-3-phosphate dehydrogenase [NAD(+)], cytoplasmic (GPD1)
2. Osbondoyl-CoA + Glycerol 3-phosphate => Coenzyme A + LysoPA(22:5(4Z,7Z,10Z,13Z,16Z)/0:0); catalysed by Glycerol-3-phosphate acyltransferase (GPAM)
3. LysoPA(22:5(4Z,7Z,10Z,13Z,16Z)/0:0) + Palmitoleyl-CoA => PA(22:5(4Z,7Z,10Z,13Z,16Z)/16:1(9Z)) + Coenzyme A; catalysed by 1-Acyl-sn-glycerol-3-phosphate acyltransferase epsilon (AGPAT5)
4. Cytidine triphosphate + PA(22:5(4Z,7Z,10Z,13Z,16Z)/16:1(9Z)) => Pyrophosphate + CDP-DG(22:5(4Z,7Z,10Z,13Z,16Z)/16:1(9Z)); catalysed by Phosphatidate cytidylyltransferase 2 (CDS2)
5. CDP-DG(22:5(4Z,7Z,10Z,13Z,16Z)/16:1(9Z)) + Glycerol 3-phosphate => PGP(22:5(4Z,7Z,10Z,13Z,16Z)/16:1(9Z)) + Cytidine monophosphate; catalysed by CDP-diacylglycerol--glycerol-3-phosphate 3-phosphatidyltransferase, mitochondrial (PGS1)

Proteins
Glycerol-3-phosphate dehydrogenase [NAD(+)], cytoplasmic (GPD1, P21695); 1-Acyl-sn-glycerol-3-phosphate acyltransferase epsilon (AGPAT5, Q9NUQ2); Phosphatidate cytidylyltransferase 2 (CDS2, O95674); CDP-diacylglycerol--glycerol-3-phosphate 3-phosphatidyltransferase, mitochondrial (PGS1, Q32NB8); Phosphatidylglycerophosphatase and protein-tyrosine phosphatase 1 (PTPMT1, Q8WUK0); Cardiolipin synthase (CRLS1, Q9UJA2); Glycerol-3-phosphate acyltransferase

Genes in the diagram
GPAM

Metabolites
CDP-DG(14:0/16:0); CDP-DG(22:5(4Z,7Z,10Z,13Z,16Z)/16:1(9Z)); Coenzyme A; Cytidine monophosphate; Cytidine triphosphate; Dihydroxyacetone phosphate; Glycerol 3-phosphate; Hydrogen Ion; LysoPA(22:5(4Z,7Z,10Z,13Z,16Z)/0:0); NAD; NADH; Osbondoyl-CoA; PA(22:5(4Z,7Z,10Z,13Z,16Z)/16:1(9Z)); Palmitoleyl-CoA; PG(16:0/16:0); PGP(22:5(4Z,7Z,10Z,13Z,16Z)/16:1(9Z)); Phosphate; Pyrophosphate; Water

Summary
Cardiolipin (CL) is an important component of the inner mitochondrial membrane where it constitutes about 20% of the total lipid composition. It is essential for the optimal function of numerous enzymes that are involved in mitochondrial energy metabolism (Wikipedia). Cardiolipin biosynthesis occurs mainly in the mitochondria, but there also exists an alternative synthesis route for CDP-diacylglycerol that takes place in the endoplasmic reticulum. This second route may supplement this pathway. All membrane-localized enzymes are coloured dark green in the image. First, dihydroxyacetone phosphate (or glycerone phosphate) from glycolysis is used by the cytosolic enzyme glycerol-3-phosphate dehydrogenase [NAD(+)] to synthesize sn-glycerol 3-phosphate. Second, the mitochondrial outer membrane enzyme glycerol-3-phosphate acyltransferase esterifies an acyl-group to the sn-1 position of sn-glycerol 3-phosphate to form 1-acyl-sn-glycerol 3-phosphate (lysophosphatidic acid or LPA). Third, the enzyme 1-acyl-sn-glycerol-3-phosphate acyltransferase converts LPA into phosphatidic acid (PA or 1,2-diacyl-sn-glycerol 3-phosphate) by esterifying an acyl-group to the sn-2 position of the glycerol backbone. PA is then transferred to the inner mitochondrial membrane to continue cardiolipin synthesis. Fourth, magnesium-dependent phosphatidate cytidylyltransferase catalyzes the conversion of PA into CDP-diacylglycerol. Fifth, CDP-diacylglycerol--glycerol-3-phosphate 3-phosphatidyltransferase synthesizes phosphatidylglycerophosphate (PGP). Sixth, phosphatidylglycerophosphatase and protein-tyrosine phosphatase dephosphorylates PGP to form phosphatidylglycerol (PG). Last, cardiolipin synthase catalyzes the synthesis of cardiolipin by transferring a phosphatidyl group from a second CDP-diacylglycerol to PG. It requires a divalent metal cation cofactor.

References
PMID 16678169, PMID 21173190, PMID 22409430, PMID 16460752, PMID 24549054, PMID 7772607, PMID 14702039, PMID 17974005